# Metabolic pathways - Haloplanus rubicundus CBA1112 (part 5 of 5)
KEGG pathway haq01100
Organism: Haloplanus rubicundus CBA1112 (Prokaryotes > Archaea > Methanobacteriota > Haloplanus)
Derived from the reference map by orthology, which does not show that the pathway is active here.

[Further reactions]
* dCTP <=> dUTP. dCTP + H2O <=> dUTP + Ammonia (R02325, EC 3.5.4.13). Catalysed by dCTP deaminase: DU484_06410.
* dUDP <=> dUMP. ATP + dUMP <=> ADP + dUDP (R02098, EC 2.7.4.9). Catalysed by dTMP kinase: DU484_16940.
* Cadaverine <=> 5-Aminopentanal. Cadaverine + H2O + Oxygen <=> 5-Aminopentanal + Ammonia + Hydrogen peroxide (R06740, EC 1.4.3.21). Catalysed by primary-amine oxidase: tynA (DU484_09940).
* L-Serine <=> 5,10-Methylenetetrahydromethanopterin. L-Serine + 5,6,7,8-Tetrahydromethanopterin <=> 5,10-Methylenetetrahydromethanopterin + Glycine + H2O (R09099, EC 2.1.2.1). Catalysed by glycine hydroxymethyltransferase: DU484_02015, DU484_15990.
* D-Glycerate <=> 2-Hydroxy-3-oxopropanoate. D-Glycerate + NAD+ <=> 2-Hydroxy-3-oxopropanoate + NADH + H+ (R01745, EC 1.1.1.60). Catalysed by 2-hydroxy-3-oxopropionate reductase: DU484_17425.
* D-Glycerate <=> 2-Hydroxy-3-oxopropanoate. D-Glycerate + NADP+ <=> 2-Hydroxy-3-oxopropanoate + NADPH + H+ (R01747, EC 1.1.1.60). Catalysed by 2-hydroxy-3-oxopropionate reductase: DU484_17425.
* Uroporphyrinogen I <=> Coproporphyrinogen I. Uroporphyrinogen I <=> Coproporphyrinogen I + 4 CO2 (R04972, EC 4.1.1.37). Catalysed by uroporphyrinogen decarboxylase: hemE.
* Heme <=> Heme O. Heme + H2O + trans,trans-Farnesyl diphosphate <=> Heme O + Diphosphate (R07411, EC 2.5.1.141). Catalysed by heme o synthase: DU484_01245, DU484_10165.
* Heme O <=> Heme A. Heme O + H2O + 2 Acceptor <=> Heme A + 2 Reduced acceptor (R07412, EC 1.17.99.9). Catalysed by heme a synthase: DU484_16280.
* Hydroxyproline <=> L-1-Pyrroline-3-hydroxy-5-carboxylate. Hydroxyproline + NAD+ <=> L-1-Pyrroline-3-hydroxy-5-carboxylate + NADH + H+ (R03291, EC 1.5.1.2). Catalysed by pyrroline-5-carboxylate reductase: proC.
* Hydroxyproline <=> L-1-Pyrroline-3-hydroxy-5-carboxylate. Hydroxyproline + NADP+ <=> L-1-Pyrroline-3-hydroxy-5-carboxylate + NADPH + H+ (R03293, EC 1.5.1.2). Catalysed by pyrroline-5-carboxylate reductase: proC.
* alpha-D-Ribose 1-phosphate <=> D-Ribose 5-phosphate (R01057, EC 5.4.2.2, 5.4.2.7). Catalysed by phosphomannomutase / phosphoglucomutase: glmM; phosphopentomutase: DU484_13875.
* UMP <=> Uridine. UMP + H2O <=> Uridine + Orthophosphate (R00963, EC 3.1.3.5). Catalysed by 5'/3'-nucleotidase: surE.
* UMP <=> Uracil. UMP + Diphosphate <=> Uracil + 5-Phospho-alpha-D-ribose 1-diphosphate (R00966, EC 2.4.2.9). Catalysed by uracil phosphoribosyltransferase: upp (DU484_01915).
* Riboflavin <=> FMN. CTP + Riboflavin <=> CDP + FMN (R08574, EC 2.7.1.161). Catalysed by riboflavin kinase, archaea type: DU484_04415.
* Thiamin diphosphate <=> Thiamin triphosphate. Thiamin diphosphate + ADP <=> Thiamin triphosphate + AMP (R11319, EC 2.7.4.3). Catalysed by adenylate kinase: DU484_18010.
* Links Ubiquinol and Ubiquinone. 2 Ubiquinol + Oxygen + 4 H+ <=> 2 Ubiquinone + 2 H2O + 4 H+ (R11325, EC 7.1.1.7). Catalysed by cytochrome bd ubiquinol oxidase subunit I: DU484_12600; cytochrome bd ubiquinol oxidase subunit II: cydB (DU484_12605).
* D-Glucuronolactone <=> D-Glucarate. D-Glucuronolactone + NAD+ + 2 H2O <=> D-Glucarate + NADH + H+ (R02957, EC 1.2.1.3). Catalysed by aldehyde dehydrogenase (NAD+): DU484_09470.
* Adenosyl cobyrinate hexaamide <=> Adenosyl cobinamide. Adenosyl cobyrinate hexaamide + (R)-1-Aminopropan-2-ol <=> Adenosyl cobinamide + H2O (R05226, EC 3.5.1.90). Catalysed by adenosylcobinamide hydrolase: DU484_05755.
* Indole-3-acetaldehyde <=> Indole-3-acetate. Indole-3-acetaldehyde + NAD+ + H2O <=> Indole-3-acetate + NADH + H+ (R02678, EC 1.2.1.3). Catalysed by aldehyde dehydrogenase (NAD+): DU484_09470.
* (Indol-3-yl)acetamide <=> Indole-3-acetate. (Indol-3-yl)acetamide + H2O <=> Indole-3-acetate + Ammonia (R03096, EC 3.5.1.4). Catalysed by amidase: DU484_05900.
* 3-Indoleacetonitrile <=> Indole-3-acetate. 3-Indoleacetonitrile + 2 H2O <=> Indole-3-acetate + Ammonia (R03093, EC 3.5.5.1). Catalysed by nitrilase: DU484_09050.
* 3-Hydroxyanthranilate <=> Cinnavalininate. 2 3-Hydroxyanthranilate + 4 Oxygen <=> Cinnavalininate + 2 Superoxide + 2 Hydrogen peroxide + 2 H+ (R02670, EC 1.11.1.21). Catalysed by catalase-peroxidase: katG.
* Nicotinate D-ribonucleotide <=> Nicotinate. Nicotinate D-ribonucleotide + Diphosphate + ADP + Orthophosphate <=> Nicotinate + 5-Phospho-alpha-D-ribose 1-diphosphate + ATP + H2O + H+ (R01724, EC 6.3.4.21). Catalysed by nicotinate phosphoribosyltransferase: DU484_03930.
* Nicotinate D-ribonucleotide <=> Nicotinate D-ribonucleoside. Nicotinate D-ribonucleotide + H2O <=> Nicotinate D-ribonucleoside + Orthophosphate (R03346, EC 3.1.3.5). Catalysed by 5'/3'-nucleotidase: surE.
* NAD+ <=> NADP+. ATP + NAD+ <=> ADP + NADP+ (R00104, EC 2.7.1.23). Catalysed by NAD+ kinase: DU484_09175, DU484_16425.
* NAD+ <=> NADP+. NADPH + NAD+ + H+ <=> NADP+ + NADH + H+ (R13176, EC 7.1.1.1). Catalysed by proton-translocating NAD(P)+ transhydrogenase subunit alpha: DU484_16500, DU484_16505; proton-translocating NAD(P)+ transhydrogenase subunit beta: DU484_16495.
* dGDP <=> dGTP. dGTP + Pyruvate <=> dGDP + Phosphoenolpyruvate (R01858, EC 2.7.1.40). Catalysed by pyruvate kinase: pyk.
* dCDP <=> dCMP. ATP + dCMP <=> ADP + dCDP (R01665, EC 2.7.4.25). Catalysed by CMP/dCMP kinase: DU484_16255, DU484_17995.
* L-Alanine <=> Pyruvate. L-Alanine + NAD+ + H2O <=> Pyruvate + Ammonia + NADH + H+ (R00396, EC 1.4.1.1). Catalysed by alanine dehydrogenase: DU484_06465.
* 2,3-Dihydroxytoluene <=> 2-Hydroxy-6-keto-2,4-heptadienoate. 2,3-Dihydroxytoluene + Oxygen <=> 2-Hydroxy-6-keto-2,4-heptadienoate (R04089, EC 1.13.11.2). Catalysed by catechol 2,3-dioxygenase: DU484_16160.
* Formate <=> CO2. Formate + NAD+ <=> H+ + CO2 + NADH (R00519, EC 1.17.1.9). Catalysed by formate dehydrogenase major subunit: DU484_15560; formate dehydrogenase iron-sulfur subunit: DU484_15565.
* Formate <=> CO2. Formate + Coenzyme F420 <=> CO2 + Reduced coenzyme F420 (R10797, EC 1.17.98.3). Catalysed by formate dehydrogenase (coenzyme F420) alpha subunit: DU484_02900, DU484_17375.
* 4-Guanidinobutanamide <=> 4-Guanidinobutanoate. 4-Guanidinobutanamide + H2O <=> 4-Guanidinobutanoate + Ammonia (R03180, EC 3.5.1.4). Catalysed by amidase: DU484_05900.
* Indole <=> L-Tryptophan. L-Serine + Indole <=> L-Tryptophan + H2O (R00674, EC 4.2.1.20). Catalysed by tryptophan synthase alpha chain: DU484_08620; tryptophan synthase beta chain: trpB.
* O-Phospho-L-serine <=> L-Cysteine. O-Phospho-L-serine + Hydrogen sulfide <=> L-Cysteine + Orthophosphate (R07274, EC 2.5.1.47). Catalysed by cysteine synthase: cysK, DU484_10095.
* Thiamine <=> 5-(2-Hydroxyethyl)-4-methylthiazole + 4-Amino-5-hydroxymethyl-2-methylpyrimidine. Thiamine + H2O <=> 4-Amino-5-hydroxymethyl-2-methylpyrimidine + 5-(2-Hydroxyethyl)-4-methylthiazole + H+ (R02133, EC 3.5.99.2). Catalysed by thiaminase (transcriptional activator TenA): DU484_04850, tenA (DU484_11100).
* 4-Amino-5-aminomethyl-2-methylpyrimidine <=> 4-Amino-5-hydroxymethyl-2-methylpyrimidine. 4-Amino-5-aminomethyl-2-methylpyrimidine + H2O <=> 4-Amino-5-hydroxymethyl-2-methylpyrimidine + Ammonia (R09993, EC 3.5.99.2). Catalysed by thiaminase (transcriptional activator TenA): DU484_04850, tenA.
* Thymidine <=> dTMP. dTMP + H2O <=> Thymidine + Orthophosphate (R01569, EC 3.1.3.5). Catalysed by 5'/3'-nucleotidase: surE.
* Biotin <=> Biotinyl-5'-AMP. ATP + Biotin <=> Diphosphate + Biotinyl-5'-AMP (R01074, EC 6.3.4.15). Catalysed by BirA family transcriptional regulator, biotin operon repressor / biotin---[acetyl-CoA-carboxylase] ligase: DU484_10870.
* Biotinyl-5'-AMP <=> Holo-[carboxylase]. Biotinyl-5'-AMP + Apo-[carboxylase] <=> AMP + Holo-[carboxylase] (R05145, EC 6.3.4.15). Catalysed by BirA family transcriptional regulator, biotin operon repressor / biotin---[acetyl-CoA-carboxylase] ligase: DU484_10870.
* HCO3- <=> CO2. HCO3- + H+ <=> CO2 + H2O (R10092, EC 4.2.1.1). Catalysed by carbonic anhydrase: DU484_09265.
* S-Adenosyl-L-homocysteine <=> S-Inosyl-L-homocysteine. S-Adenosyl-L-homocysteine + H2O <=> S-Inosyl-L-homocysteine + Ammonia (R00193, EC 3.5.4.28). Catalysed by 5-methylthioadenosine/S-adenosylhomocysteine deaminase: DU484_01120, DU484_08185.
* 4a-Hydroxytetrahydrobiopterin <=> Dihydrobiopterin. 4a-Hydroxytetrahydrobiopterin <=> Dihydrobiopterin + H2O (R04734, EC 4.2.1.96). Catalysed by 4a-hydroxytetrahydrobiopterin dehydratase: DU484_00945, DU484_17120.
* Tetrahydrobiopterin <=> 7,8-Dihydrobiopterin. Tetrahydrobiopterin + NADP+ <=> 7,8-Dihydrobiopterin + NADPH + H+ (R11765, EC 1.5.1.3). Catalysed by dihydrofolate reductase: DU484_02855.
* Tyramine <=> 4-Hydroxyphenylacetaldehyde. Tyramine + H2O + Oxygen <=> 4-Hydroxyphenylacetaldehyde + Ammonia + Hydrogen peroxide (R02382, EC 1.4.3.21). Catalysed by primary-amine oxidase: tynA.
* 1,3-Diaminopropane <=> 3-Aminopropanal. 1,3-Diaminopropane + Oxygen + H2O <=> 3-Aminopropanal + Ammonia + Hydrogen peroxide (R03139, EC 1.4.3.21). Catalysed by primary-amine oxidase: tynA.
* Formaldehyde <=> Formate. Formaldehyde + NAD+ + H2O <=> Formate + NADH + H+ (R00604, EC 1.2.1.46). Catalysed by glutathione-independent formaldehyde dehydrogenase: DU484_11690.
* D-Galactaro-1,4-lactone <=> 5-Dehydro-4-deoxy-D-glucarate (R10847, EC 5.5.1.27). Catalysed by D-galactarolactone cycloisomerase: DU484_06805.
* Molybdoenzyme molybdenum cofactor <=> Guanylyl molybdenum cofactor. Molybdoenzyme molybdenum cofactor + GTP <=> Guanylyl molybdenum cofactor + Diphosphate (R11581, EC 2.7.7.77). Catalysed by molybdenum cofactor guanylyltransferase: DU484_05195.
* Dopamine <=> 3,4-Dihydroxyphenylacetaldehyde. Dopamine + H2O + Oxygen <=> 3,4-Dihydroxyphenylacetaldehyde + Ammonia + Hydrogen peroxide (R04300, EC 1.4.3.21). Catalysed by primary-amine oxidase: tynA.
* 5-Oxoproline <=> L-Glutamate. ATP + 5-Oxoproline + 2 H2O <=> ADP + Orthophosphate + L-Glutamate (R00251, EC 3.5.2.9). Catalysed by 5-oxoprolinase (ATP-hydrolysing) subunit A: DU484_04450.
* Propanoate <=> Propanoyl-CoA. ATP + Propanoate + CoA <=> ADP + Orthophosphate + Propanoyl-CoA (R00920, EC 6.2.1.13). Catalysed by acetate---CoA ligase (ADP-forming): DU484_02305, DU484_07830, DU484_11355, DU484_17850.
* Propanoate <=> Propanoyl-CoA. ATP + Propanoate + CoA <=> AMP + Diphosphate + Propanoyl-CoA (R00925, EC 6.2.1.1). Catalysed by acetyl-CoA synthetase: acs, DU484_11205.
* 4-Aminobutyraldehyde <=> 4-Aminobutanoate. 4-Aminobutyraldehyde + NADP+ + H2O <=> 4-Aminobutanoate + NADPH + H+ (R01986, EC 1.2.1.3). Catalysed by aldehyde dehydrogenase (NAD+): DU484_09470.
* 4-Aminobutyraldehyde <=> 4-Aminobutanoate. 4-Aminobutyraldehyde + NAD+ + H2O <=> 4-Aminobutanoate + NADH + H+ (R02549, EC 1.2.1.3). Catalysed by aldehyde dehydrogenase (NAD+): DU484_09470.
* N-Methylputrescine <=> 1-Methylpyrrolinium. N-Methylputrescine + Oxygen + H+ <=> 1-Methylpyrrolinium + Hydrogen peroxide + Ammonia (R04027, EC 1.4.3.21). Catalysed by primary-amine oxidase: tynA.
* 3,4-Dihydroxymandelaldehyde <=> 3,4-Dihydroxyphenylethyleneglycol. 3,4-Dihydroxyphenylethyleneglycol + NAD+ <=> 3,4-Dihydroxymandelaldehyde + NADH + H+ (R04880, EC 1.1.1.1). Catalysed by alcohol dehydrogenase, propanol-preferring: DU484_16285.
* Creatinine <=> Creatine. Creatinine + H2O <=> Creatine (R01884, EC 3.5.2.10). Catalysed by creatinine amidohydrolase: DU484_01370, DU484_05860, DU484_12200, DU484_13760.
* Creatinine <=> N-Methylhydantoin. Creatinine + H2O <=> N-Methylhydantoin + Ammonia (R02922, EC 3.5.4.21). Catalysed by cytosine/creatinine deaminase: DU484_08775.
* N-Methylhydantoin <=> N-Carbamoylsarcosine. ATP + N-Methylhydantoin + 2 H2O <=> ADP + Orthophosphate + N-Carbamoylsarcosine (R03187, EC 3.5.2.14). Catalysed by N-methylhydantoinase A: DU484_10040; N-methylhydantoinase B: DU484_10035.
* sn-Glycerol 3-phosphate <=> Glycerone phosphate. sn-Glycerol 3-phosphate + FAD <=> Glycerone phosphate + FADH2 (R00848, EC 1.1.5.3). Catalysed by glycerol-3-phosphate dehydrogenase: DU484_15335.
* 1,2-Diacyl-3-alpha-D-glucosyl-sn-glycerol <=> alpha-Kojibiosyldiacylglycerol. UDP-glucose + 1,2-Diacyl-3-alpha-D-glucosyl-sn-glycerol <=> UDP + alpha-Kojibiosyldiacylglycerol (R05164, EC 2.4.1.208). Catalysed by 1,2-diacylglycerol-3-alpha-glucose alpha-1,2-glucosyltransferase: DU484_08815.
* 4-Deoxy-L-threo-hex-4-enopyranuronate <=> 5-Dehydro-4-deoxy-D-glucuronate (R13196, EC 4.2.99.25). Catalysed by unsaturated pyranuronate lyase: DU484_05140, DU484_17405.
* CDP-diacylglycerol <=> Phosphatidylglycerophosphate. CDP-diacylglycerol + sn-Glycerol 3-phosphate <=> CMP + Phosphatidylglycerophosphate (R01801, EC 2.7.8.5). Catalysed by CDP-diacylglycerol---glycerol-3-phosphate 3-phosphatidyltransferase: DU484_02675.
* D-Glucose 6-phosphate <=> D-Glucose. ATP + D-Glucose <=> ADP + D-Glucose 6-phosphate (R00299, EC 2.7.1.2). Catalysed by glucokinase: DU484_18055.
* D-Glucose 6-phosphate <=> D-Fructose 6-phosphate (R00771, EC 5.3.1.9). Catalysed by glucose-6-phosphate isomerase: DU484_05240.
* Glutathione <=> Cys-Gly. Glutathione + H2O <=> Cys-Gly + L-Glutamate (R00494, EC 3.4.19.13). Catalysed by gamma-glutamyltranspeptidase / glutathione hydrolase: ggt (DU484_09780).
* Glutathione <=> (5-L-Glutamyl)-L-amino acid. Glutathione + L-Amino acid <=> Cys-Gly + (5-L-Glutamyl)-L-amino acid (R01262, EC 2.3.2.2). Catalysed by gamma-glutamyltranspeptidase / glutathione hydrolase: ggt.
* R-S-Glutathione <=> R-S-Cysteinylglycine. R-S-Glutathione + H2O <=> R-S-Cysteinylglycine + L-Glutamate (R03916, EC 2.3.2.2). Catalysed by gamma-glutamyltranspeptidase / glutathione hydrolase: ggt.
* (R)-Malate <=> Pyruvate. (R)-Malate + NAD+ <=> Pyruvate + CO2 + NADH + H+ (R00215, EC 1.1.1.83). Catalysed by tartrate dehydrogenase/decarboxylase / D-malate dehydrogenase: DU484_00905, DU484_05610.
* L-Asparagine <=> L-Aspartate. L-Asparagine + H2O <=> L-Aspartate + Ammonia (R00485, EC 3.5.1.1). Catalysed by L-asparaginase: DU484_02560; L-asparaginase / beta-aspartyl-peptidase: DU484_18020.
* Formamide <=> Ammonia. Formamide + H2O <=> Formate + Ammonia (R00524, EC 3.5.1.49). Catalysed by formamidase: DU484_08850, DU484_08875.
* Nitrile <=> Ammonia. Nitrile + 2 H2O <=> Carboxylate + Ammonia (R00540, EC 3.5.5.1). Catalysed by nitrilase: DU484_09050.
* ITP <=> IMP. ITP + H2O <=> IMP + Diphosphate (R00720, EC 3.6.1.66). Catalysed by XTP/dITP diphosphohydrolase: DU484_03510.
* ITP <=> IDP. ATP + IDP <=> ADP + ITP (R00722, EC 2.7.4.6). Catalysed by nucleoside-diphosphate kinase: DU484_09910.
* Ethanol <=> Acetaldehyde. Ethanol + NAD+ <=> Acetaldehyde + NADH + H+ (R00754, EC 1.1.1.1). Catalysed by alcohol dehydrogenase, propanol-preferring: DU484_16285.
* D-Ribose <=> D-Ribose 5-phosphate. ATP + D-Ribose <=> ADP + D-Ribose 5-phosphate (R01051, EC 2.7.1.15). Catalysed by ribokinase: DU484_12630.
* ADP-ribose <=> D-Ribose 5-phosphate. ADP-ribose + H2O <=> AMP + D-Ribose 5-phosphate (R01054, EC 3.6.1.13, 3.6.1.-). Catalysed by ADP-ribose diphosphatase: DU484_04115, DU484_04695.
* O-Acetyl-L-homoserine <=> L-Homocysteine. O-Acetyl-L-homoserine + Hydrogen sulfide <=> L-Homocysteine + Acetate (R01287, EC 2.5.1.49). Catalysed by O-acetylhomoserine (thiol)-lyase: DU484_02520, DU484_02555.
* 5-Methylcytosine <=> Thymine. 5-Methylcytosine + H2O <=> Thymine + Ammonia (R01411, EC 3.5.4.1). Catalysed by cytosine/creatinine deaminase: DU484_08775.
* Cob(I)alamin <=> Cobamide coenzyme. ATP + Cob(I)alamin <=> Triphosphate + Cobamide coenzyme (R01492, EC 2.5.1.17). Catalysed by cob(I)alamin adenosyltransferase: DU484_16065; cob(I)alamin adenosyltransferase: DU484_05750.
* Deoxycytidine <=> dCMP. dCMP + H2O <=> Deoxycytidine + Orthophosphate (R01664, EC 3.1.3.5). Catalysed by 5'/3'-nucleotidase: surE.
* Pyridoxal <=> Pyridoxine. Pyridoxine + NADP+ <=> Pyridoxal + NADPH + H+ (R01708, EC 1.1.1.65). Catalysed by pyridoxine 4-dehydrogenase: DU484_10125.
* (R)-S-Lactoylglutathione <=> (R)-Lactate. (R)-S-Lactoylglutathione + H2O <=> Glutathione + (R)-Lactate (R01736, EC 3.1.2.6). Catalysed by hydroxyacylglutathione hydrolase: DU484_06535, DU484_10920.
* O-Acetyl-L-homoserine <=> L-Homoserine. Acetyl-CoA + L-Homoserine <=> CoA + O-Acetyl-L-homoserine (R01776, EC 2.3.1.31). Catalysed by homoserine O-acetyltransferase/O-succinyltransferase: metX, DU484_03055.
* O-Acetyl-L-homoserine <=> L-Homocysteine. O-Acetyl-L-homoserine + Thiosulfate + Thioredoxin + H+ <=> L-Homocysteine + Sulfite + Thioredoxin disulfide + Acetate (R02026). Catalysed by O-acetylhomoserine (thiol)-lyase: DU484_02520, DU484_02555.
* Imidazole-4-acetaldehyde <=> Imidazole-4-acetate. Imidazole-4-acetaldehyde + NAD+ + H2O <=> Imidazole-4-acetate + NADH + H+ (R04065, EC 1.2.1.3). Catalysed by aldehyde dehydrogenase (NAD+): DU484_09470.
* Nicotinamide-beta-riboside <=> Nicotinamide D-ribonucleotide. Nicotinamide D-ribonucleotide + H2O <=> Nicotinamide-beta-riboside + Orthophosphate (R02323, EC 3.1.3.5). Catalysed by 5'/3'-nucleotidase: surE.
* Nicotinamide D-ribonucleotide <=> NAD+. ATP + Nicotinamide D-ribonucleotide <=> Diphosphate + NAD+ (R00137, EC 2.7.7.1). Catalysed by nicotinamide-nucleotide adenylyltransferase: DU484_08590.
* Nicotinamide D-ribonucleotide <=> Nicotinate D-ribonucleotide. Nicotinamide D-ribonucleotide + H2O <=> Nicotinate D-ribonucleotide + Ammonia (R02322, EC 3.5.1.42). Catalysed by nicotinamide-nucleotide amidase: DU484_17430.
* L-Rhamnonate <=> 2-Dehydro-3-deoxy-L-rhamnonate. L-Rhamnonate <=> 2-Dehydro-3-deoxy-L-rhamnonate + H2O (R03774, EC 4.2.1.90). Catalysed by L-rhamnonate dehydratase: DU484_06625.
* Deoxycytidine <=> Deoxyuridine. Deoxycytidine + H2O <=> Deoxyuridine + Ammonia (R02485, EC 3.5.4.5). Catalysed by cytidine deaminase: cdd.
* Deoxyuridine <=> dUMP. dUMP + H2O <=> Deoxyuridine + Orthophosphate (R02102, EC 3.1.3.5). Catalysed by 5'/3'-nucleotidase: surE.
* Deoxyuridine <=> Uracil. Deoxyuridine + Orthophosphate <=> Uracil + 2-Deoxy-D-ribose 1-phosphate (R02484, EC 2.4.2.3). Catalysed by uridine phosphorylase: DU484_13530.
* (R)-S-Lactoylglutathione <=> Methylglyoxal. (R)-S-Lactoylglutathione <=> Glutathione + Methylglyoxal (R02530, EC 4.4.1.5). Catalysed by lactoylglutathione lyase: DU484_09690, DU484_10815.
* beta-D-Fructose 6-phosphate <=> alpha-D-Glucose 6-phosphate. alpha-D-Glucose 6-phosphate <=> beta-D-Fructose 6-phosphate (R02740, EC 5.3.1.9). Catalysed by glucose-6-phosphate isomerase: DU484_05240.
* 2-Deoxy-D-ribose 1-phosphate <=> 2-Deoxy-D-ribose 5-phosphate (R02749, EC 5.4.2.7). Catalysed by phosphopentomutase: DU484_13875.
* 2-Deoxy-D-ribose 5-phosphate <=> D-Glyceraldehyde 3-phosphate. 2-Deoxy-D-ribose 5-phosphate <=> D-Glyceraldehyde 3-phosphate + Acetaldehyde (R01066, EC 4.1.2.4). Catalysed by deoxyribose-phosphate aldolase: deoC (DU484_17735).
* 2-Deoxy-D-ribose 5-phosphate <=> Deoxyribose. 2-Deoxy-D-ribose 5-phosphate + ADP <=> Deoxyribose + ATP (R02750, EC 2.7.1.15). Catalysed by ribokinase: DU484_12630.
* 3-Oxoacyl-[acyl-carrier protein] <=> (3R)-3-Hydroxyacyl-[acyl-carrier protein]. (3R)-3-Hydroxyacyl-[acyl-carrier protein] + NADP+ <=> 3-Oxoacyl-[acyl-carrier protein] + NADPH + H+ (R02767, EC 1.1.1.100). Catalysed by 3-oxoacyl-[acyl-carrier protein] reductase: DU484_00970, DU484_11015, fabG, DU484_17300, DU484_18045.
* XTP <=> Xanthosine 5'-phosphate. XTP + H2O <=> Xanthosine 5'-phosphate + Diphosphate (R02720, EC 3.6.1.66). Catalysed by XTP/dITP diphosphohydrolase: DU484_03510.
* 4-Trimethylammoniobutanal <=> 4-Trimethylammoniobutanoate. 4-Trimethylammoniobutanal + NAD+ + H2O <=> 4-Trimethylammoniobutanoate + NADH + H+ (R03283, EC 1.2.1.3). Catalysed by aldehyde dehydrogenase (NAD+): DU484_09470.
* 3'-AMP <=> Adenosine. 3'-AMP + H2O <=> Adenosine + Orthophosphate (R01562, EC 3.1.3.6). Catalysed by 5'/3'-nucleotidase: surE.
* 3'-UMP <=> Uridine. 3'-UMP + H2O <=> Uridine + Orthophosphate (R01877, EC 3.1.3.6). Catalysed by 5'/3'-nucleotidase: surE.
* Carbamate <=> Carbamoyl phosphate. ATP + Carbamate <=> ADP + Carbamoyl phosphate (R01395, EC 6.3.5.5). Catalysed by carbamoyl-phosphate synthase large subunit: DU484_16420; carbamoyl-phosphate synthase small subunit: DU484_17095.
* L-Selenocysteine <=> L-Alanine + Hydrogen selenide. L-Selenocysteine + Reduced acceptor <=> Hydrogen selenide + L-Alanine + Acceptor (R03599, EC 4.4.1.16). Catalysed by cysteine desulfurase / selenocysteine lyase: DU484_01065, DU484_11875.
* Aminoacetone <=> Methylglyoxal. Aminoacetone + H2O + Oxygen <=> Methylglyoxal + Ammonia + Hydrogen peroxide (R02529, EC 1.4.3.21). Catalysed by primary-amine oxidase: tynA.
* Glutaminyl-tRNA <=> L-Glutamyl-tRNA(Gln). Glutaminyl-tRNA + L-Glutamate + Orthophosphate + ADP <=> L-Glutamyl-tRNA(Gln) + L-Glutamine + ATP + H2O (R03905, EC 6.3.5.7). Catalysed by aspartyl-tRNA(Asn)/glutamyl-tRNA(Gln) amidotransferase subunit A: DU484_11675; aspartyl-tRNA(Asn)/glutamyl-tRNA(Gln) amidotransferase subunit B: DU484_06725; aspartyl-tRNA(Asn)/glutamyl-tRNA(Gln) amidotransferase subunit C: DU484_11680; glutamyl-tRNA(Gln) amidotransferase subunit E: DU484_10795.
* 3'-CMP <=> Cytidine. 3'-CMP + H2O <=> Cytidine + Orthophosphate (R02370, EC 3.1.3.6). Catalysed by 5'/3'-nucleotidase: surE.
* 2-Methylbut-2-enoyl-CoA <=> (S)-2-Methylbutanoyl-CoA. (S)-2-Methylbutanoyl-CoA + Acceptor <=> 2-Methylbut-2-enoyl-CoA + Reduced acceptor (R03172, EC 1.3.8.7). Catalysed by acyl-CoA dehydrogenase: DU484_06710.
* 5-Hydroxyindoleacetaldehyde <=> 5-Hydroxyindoleacetate. 5-Hydroxyindoleacetaldehyde + NAD+ + H2O <=> 5-Hydroxyindoleacetate + H+ + NADH (R04903, EC 1.2.1.3). Catalysed by aldehyde dehydrogenase (NAD+): DU484_09470.
* Selenohomocysteine <=> L-Selenomethionine. Selenohomocysteine + 5-Methyltetrahydropteroyltri-L-glutamate <=> L-Selenomethionine + Tetrahydropteroyltri-L-glutamate (R09365, EC 2.1.1.14). Catalysed by 5-methyltetrahydropteroyltriglutamate--homocysteine methyltransferase: DU484_09970, DU484_09975.
* L-Selenomethionine <=> Selenomethionyl-tRNA(Met). ATP + L-Selenomethionine + tRNA(Met) <=> AMP + Diphosphate + Selenomethionyl-tRNA(Met) (R04773, EC 6.1.1.10). Catalysed by methionyl-tRNA synthetase: DU484_06845.
* Guanosine 3'-phosphate <=> Guanosine. Guanosine 3'-phosphate + H2O <=> Guanosine + Orthophosphate (R02148, EC 3.1.3.6). Catalysed by 5'/3'-nucleotidase: surE.
* Ethanol <=> Acetaldehyde. Ethanol + 2 Ferricytochrome c <=> 2 Ferrocytochrome c + Acetaldehyde + 2 H+ (R05198, EC 1.1.2.8). Catalysed by alcohol dehydrogenase (cytochrome c): DU484_17360.
* trans-3-Chloroacrylic acid <=> trans-3-Chloroallyl aldehyde. trans-3-Chloroallyl aldehyde + H2O <=> trans-3-Chloroacrylic acid + 2 H+ (R05237, EC 1.2.1.3). Catalysed by aldehyde dehydrogenase (NAD+): DU484_09470.
* trans-3-Chloroallyl aldehyde <=> trans-3-Chloro-2-propene-1-ol. trans-3-Chloro-2-propene-1-ol + NAD+ <=> trans-3-Chloroallyl aldehyde + NADH + H+ (R05233, EC 1.1.1.1). Catalysed by alcohol dehydrogenase, propanol-preferring: DU484_16285.
* cis-3-Chloroacrylic acid <=> cis-3-Chloroallyl aldehyde. cis-3-Chloroallyl aldehyde + H2O <=> cis-3-Chloroacrylic acid + 2 H+ (R05238, EC 1.2.1.3). Catalysed by aldehyde dehydrogenase (NAD+): DU484_09470.
* cis-3-Chloroallyl aldehyde <=> cis-3-Chloro-2-propene-1-ol. cis-3-Chloro-2-propene-1-ol + NAD+ <=> cis-3-Chloroallyl aldehyde + NADH + H+ (R05234, EC 1.1.1.1). Catalysed by alcohol dehydrogenase, propanol-preferring: DU484_16285.
* Chloroacetic acid <=> Chloroacetaldehyde. Chloroacetaldehyde + NAD+ + H2O <=> Chloroacetic acid + NADH + H+ (R05286, EC 1.2.1.3). Catalysed by aldehyde dehydrogenase (NAD+): DU484_09470.
* Chloroacetaldehyde <=> 2-Chloroethanol. 2-Chloroethanol + 2 Ferricytochrome c <=> Chloroacetaldehyde + 2 Ferrocytochrome c + 2 H+ (R05285, EC 1.1.2.8). Catalysed by alcohol dehydrogenase (cytochrome c): DU484_17360.
* Chloroacetic acid <=> Glycolate. Chloroacetic acid + H2O <=> Glycolate + Hydrochloric acid (R05287, EC 3.8.1.2). Catalysed by 2-haloacid dehalogenase: DU484_09610.
* 4-Chlorocatechol <=> 5-Chloro-2-hydroxymuconic semialdehyde. 4-Chlorocatechol + Oxygen <=> 5-Chloro-2-hydroxymuconic semialdehyde (R05406, EC 1.13.11.2). Catalysed by catechol 2,3-dioxygenase: DU484_16160.
* L-Allothreonine <=> Glycine. L-Allothreonine <=> Glycine + Acetaldehyde (R06171, EC 4.1.2.48). Catalysed by threonine aldolase: DU484_01620.
* (R,R)-Tartaric acid <=> 2-Hydroxy-3-oxosuccinate. (R,R)-Tartaric acid + NAD+ <=> 2-Hydroxy-3-oxosuccinate + NADH + H+ (R06180, EC 1.1.1.93). Catalysed by tartrate dehydrogenase/decarboxylase / D-malate dehydrogenase: DU484_00905, DU484_05610.
* (R)-Lipoate <=> Lipoyl-AMP. ATP + (R)-Lipoate <=> Diphosphate + Lipoyl-AMP (R07770, EC 6.3.1.20). Catalysed by lipoate---protein ligase: DU484_05855.
* Propan-2-ol <=> Acetone. Propan-2-ol + NAD+ <=> Acetone + NADH + H+ (R10703, EC 1.1.1.-). Catalysed by NAD+-dependent secondary alcohol dehydrogenase Adh1: DU484_05455.
* (S)-2-Aminobutanoate <=> 2-Oxobutanoate. (S)-2-Aminobutanoate + 2-Oxoglutarate <=> 2-Oxobutanoate + L-Glutamate (R10991, EC 2.6.1.42). Catalysed by branched-chain amino acid aminotransferase: DU484_04915, DU484_09430, DU484_16915.
* (R)-Lipoate <=> Enzyme N6-(lipoyl)lysine. ATP + (R)-Lipoate + [Lipoyl-carrier protein]-L-lysine <=> Protein N6-(lipoyl)lysine + AMP + Diphosphate (R11143, EC 6.3.1.20). Catalysed by lipoate---protein ligase: DU484_05855.
* Triacylated phosphatidyl-myo-inositol tetramannoside <=> Triacylated phosphatidyl-myo-inositol pentamannoside. beta-D-Mannosylphosphodecaprenol + Triacylated phosphatidyl-myo-inositol tetramannoside <=> Decaprenol phosphate + Triacylated phosphatidyl-myo-inositol pentamannoside (R11997, EC 2.4.1.-). Catalysed by alpha-1,2-mannosyltransferase: DU484_04400.
* (R)-Lipoate <=> Lipoylprotein. ATP + (R)-Lipoate + Glycine cleavage system H <=> Lipoylprotein + AMP + Diphosphate (R12433, EC 6.3.1.20). Catalysed by lipoate---protein ligase: DU484_05855.
* Dihydrolipoate <=> Dihydrolipoyl-AMP. ATP + Dihydrolipoate <=> Dihydrolipoyl-AMP + Diphosphate (R12434). Catalysed by lipoate---protein ligase: DU484_05855.

[Other genes on the map]
* ahaH (DU484_04330): ATP synthase archaeal subunit H [K02107]
* DU484_04360: ATP synthase subunit [K02117; EC 7.1.2.2, 7.2.2.1]
* DU484_04365: ATP synthase subunit [K02118]
* DU484_04350: V-type ATP synthase subunit [K02119]
* DU484_04390: V-type ATP synthase subunit [K02120]
* DU484_04345: V-type ATP synthase subunit E [K02121]
* DU484_04355: V-type ATP synthase subunit F [K02122]
* DU484_04335: V-type ATP synthase subunit I [K02123]
* DU484_04340: F0F1 ATP synthase subunit [K02124]
* DU484_01240: cytochrome [K02274; EC 7.1.1.9]
* DU484_03755: cytochrome [K02274; EC 7.1.1.9]
* DU484_09655: cytochrome-c oxidase [K02274; EC 7.1.1.9]
* DU484_18485: cytochrome [K02274; EC 7.1.1.9]
* DU484_03750: cytochrome [K02275; EC 7.1.1.9]
* coxB (DU484_03860): cytochrome c oxidase subunit II [K02275; EC 7.1.1.9]
* coxB (DU484_10160): cytochrome c oxidase subunit II [K02275; EC 7.1.1.9]
* coxB (DU484_18490): cytochrome c oxidase subunit II [K02275; EC 7.1.1.9]
* DU484_06920: heme-copper oxidase subunit III [K02276; EC 7.1.1.9]
* DU484_18475: heme-copper oxidase subunit III [K02276; EC 7.1.1.9]
* DU484_03850: hypothetical protein [K02277; EC 7.1.1.9]
* DU484_09200: cytochrome bc complex cytochrome b subunit [K02635]
* DU484_10665: copper-binding protein [K02638]
* DU484_14585: halocyanin [K02638]
* DU484_09925: ferredoxin [K02639]
* DU484_10020: NADH dehydrogenase FAD-containing subunit [K03885; EC 1.6.5.9]
* DU484_13535: NAD(P)/FAD-dependent oxidoreductase [K03885; EC 1.6.5.9]
* DU484_03855: cytochrome [K15408; EC 7.1.1.9]
* DU484_15030: TIGR00300 family protein [K28013; EC 4.3.1.12]

[Modules complete in this genome]
* Valine/isoleucine biosynthesis, pyruvate => valine / 2-oxobutanoate => isoleucine (M00019)
* Cysteine biosynthesis, serine => cysteine (M00021)
* Tryptophan biosynthesis, chorismate => tryptophan (M00023)
* C10-C20 isoprenoid biosynthesis, bacteria (M00364)
* C10-C20 isoprenoid biosynthesis, archaea (M00365)
* De novo purine biosynthesis, PRPP + glutamine => IMP (M00048)
* Adenine ribonucleotide biosynthesis, IMP => ADP,ATP (M00049)
* De novo pyrimidine biosynthesis, glutamine (+ PRPP) => UMP (M00051)
* Pyrimidine ribonucleotide biosynthesis, UMP => UDP/UTP,CDP/CTP (M00052)
* Deoxyribonucleotide biosynthesis, ADP/GDP/CDP/UDP => dATP/dGTP/dCTP/dUTP (M00053)
* C1-unit interconversion, prokaryotes (M00140)
* Succinate dehydrogenase, prokaryotes (M00149)
* Citrate cycle, first carbon oxidation, oxaloacetate => 2-oxoglutarate (M00010)
* Citrate cycle, second carbon oxidation, 2-oxoglutarate => oxaloacetate (M00011)
* Glycolysis, core module involving three-carbon compounds (M00002)
* PRPP biosynthesis, ribose-5P => PRPP (M00005)
* Citrate cycle (TCA cycle, Krebs cycle) (M00009)
* Proline biosynthesis, glutamate => proline (M00015)
* Threonine biosynthesis, aspartate => homoserine => threonine (M00018)
* F420 biosynthesis, archaea (M00378)
* Ornithine biosynthesis, mediated by LysW, glutamate => ornithine (M00763)
* Cytochrome c oxidase, prokaryotes (M00155)
* Glycine cleavage system (M00621)
* Isoleucine biosynthesis, threonine => 2-oxobutanoate => isoleucine (M00570)
* V/A-type ATPase, prokaryotes (M00159)
* Leucine biosynthesis, 2-oxoisovalerate => 2-oxoisocaproate (M00432)
* CAM (Crassulacean acid metabolism), dark (M00168)
* Pyruvate oxidation, pyruvate => acetyl-CoA (M00307)
* C5 isoprenoid biosynthesis, mevalonate pathway, archaea (M00849)
* Arginine biosynthesis, ornithine => arginine (M00844)
* Molybdenum cofactor biosynthesis, GTP => molybdenum cofactor (M00880)
* Pyrimidine deoxyribonucleotide biosynthesis, UDP => dTTP (M00938)
* Coenzyme A biosynthesis, archaea, 2-oxoisovalerate => 4-phosphopantoate => CoA (M00914)
* UDP-GlcNAc biosynthesis, prokaryotes, Fru-6P => UDP-GlcNAc (M00909)
* Pyridoxal phosphate biosynthesis, R5P + glyceraldehyde-3P + glutamine => pyridoxal-P (M00916)
* Bacterioruberin biosynthesis, archaea, lycopene => bacterioruberin (M01041)

[Related pathways]
* Glycolysis / Gluconeogenesis; Citrate cycle (TCA cycle); Pentose phosphate pathway; Pentose and glucuronate interconversions; Fructose and mannose metabolism; Galactose metabolism; Ascorbate and aldarate metabolism; Fatty acid biosynthesis; Fatty acid degradation; Steroid biosynthesis; Ubiquinone and other terpenoid-quinone biosynthesis; Oxidative phosphorylation; Arginine biosynthesis; Purine metabolism; Pyrimidine metabolism; Alanine, aspartate and glutamate metabolism; Glycine, serine and threonine metabolism; Monobactam biosynthesis; Cysteine and methionine metabolism; Valine, leucine and isoleucine degradation; Valine, leucine and isoleucine biosynthesis; Lysine biosynthesis; Lysine degradation; Arginine and proline metabolism; Carbapenem biosynthesis; Histidine metabolism; Tyrosine metabolism; Phenylalanine metabolism; Chlorocyclohexane and chlorobenzene degradation; Benzoate degradation; Fluorobenzoate degradation; Tryptophan metabolism; Phenylalanine, tyrosine and tryptophan biosynthesis; Novobiocin biosynthesis; beta-Alanine metabolism; Taurine and hypotaurine metabolism; Selenocompound metabolism; Cyanoamino acid metabolism; D-Amino acid metabolism; Glutathione metabolism; Starch and sucrose metabolism; Amino sugar and nucleotide sugar metabolism; Streptomycin biosynthesis; Exopolysaccharide biosynthesis; Teichoic acid biosynthesis; Glycerolipid metabolism; Glycerophospholipid metabolism; Pyruvate metabolism; Xylene degradation; Toluene degradation; Chloroalkane and chloroalkene degradation; Aminobenzoate degradation; Glyoxylate and dicarboxylate metabolism; Propanoate metabolism; Styrene degradation; Butanoate metabolism; C5-Branched dibasic acid metabolism; One carbon pool by folate; Methane metabolism; Carbon fixation by Calvin cycle; Other carbon fixation pathways; Thiamine metabolism; Riboflavin metabolism; Vitamin B6 metabolism; Nicotinate and nicotinamide metabolism; Pantothenate and CoA biosynthesis; Biotin metabolism; Lipoic acid metabolism; Folate biosynthesis; Porphyrin metabolism; Terpenoid backbone biosynthesis; Carotenoid biosynthesis; Pinene, camphor and geraniol degradation; Sesquiterpenoid and triterpenoid biosynthesis; Nitrogen metabolism; Sulfur metabolism; Biosynthesis of various plant secondary metabolites
